One subsystem of KBase model GCF_000265465.1, a genome-scale metabolic model of Ornithobacterium rhinotracheale DSM 15997: 4 reactions.
The model file names no subsystems; reactions are grouped by the subsystem or pathway that their identifiers have in BiGG, VMH, KEGG or MetaCyc, so a group may be only a fragment of its pathway.

reaction | equation | compartment | EC | gene rule | PMID
N-carbamyl-L-glutamate amidohydrolase | CO2 + NH3 + L-Glutamate => H2O + 2 H+ + N-Carbamyl-L-glutamate | cytosol | 3.5.1.87 | - | -
rxn03329 | H+ + N-Carbamyl-L-glutamate => H2O + Hydantoin-propionate | cytosol | - | - | -
4,5-Dihydro-4-oxo-5-imidazolepropanoate hydro-lyase | H+ + 4-Imidazolone-5-propanoate => H2O + Urocanate | cytosol | 4.2.1.49 | - | -
L-histidine ammonia-lyase (urocanate-forming) | NH3 + Urocanate => L-Histidine | cytosol | 4.3.1.3 | - | -

Subsystem: Histidine metabolism